A KEGG organism pathway
Organism: Ricinus communis (castor bean) (Eukaryotes > Plants > Eudicots > Spurge family) (part 9 of 13)
Projected from a reference pathway through KEGG orthologs, so not all of it need apply to this organism.

Further reactions
- 2-Methylpropanoyl-CoA <=> 2-Methylprop-2-enoyl-CoA. 2-Methylpropanoyl-CoA + Acceptor <=> 2-Methylprop-2-enoyl-CoA + Reduced acceptor (R02661, EC 1.3.8.7). Catalysed by acyl-CoA dehydrogenase: 8278765, 8278766.
- 2-Methylprop-2-enoyl-CoA <=> (S)-3-Hydroxyisobutyryl-CoA. 2-Methylprop-2-enoyl-CoA + H2O <=> (S)-3-Hydroxyisobutyryl-CoA (R04224, EC 4.2.1.17). Catalysed by enoyl-CoA hydratase: 8258826.
- (S)-3-Hydroxyisobutyryl-CoA <=> (S)-3-Hydroxyisobutyrate. (S)-3-Hydroxyisobutyryl-CoA + H2O <=> CoA + (S)-3-Hydroxyisobutyrate (R05064, EC 3.1.2.4). Catalysed by 3-hydroxyisobutyryl-CoA hydrolase: 8263093, 8265828, 8266690, 8267717, 8274184, 8278595.
- (S)-3-Hydroxyisobutyrate <=> (S)-Methylmalonate semialdehyde. (S)-3-Hydroxyisobutyrate + NAD+ <=> (S)-Methylmalonate semialdehyde + NADH + H+ (R05066, EC 1.1.1.31). Catalysed by 3-hydroxyisobutyrate dehydrogenase: 8265148, 8285176; 3-hydroxyisobutyrate/3-hydroxypropionate dehydrogenase: 8265515.
- (S)-Methylmalonate semialdehyde <=> Propanoyl-CoA. (S)-Methylmalonate semialdehyde + CoA + NAD+ <=> Propanoyl-CoA + CO2 + NADH + H+ (R00935, EC 1.2.1.27). Catalysed by malonate-semialdehyde dehydrogenase (acetylating) / methylmalonate-semialdehyde dehydrogenase: 8277491, 8279211, 8279212.
- (S)-Methylmalonate semialdehyde <=> Methylmalonate. (S)-Methylmalonate semialdehyde + NAD+ + H2O <=> Methylmalonate + NADH + H+ (R03869, EC 1.2.1.3). Catalysed by aldehyde dehydrogenase (NAD+): 107262387, 8277775, 8282568, 8282865, 8289031; aldehyde dehydrogenase family 7 member A1: 8259358.
- 2-Methylpropanoyl-CoA <=> [Dihydrolipoyllysine-residue (2-methylpropanoyl)transferase] S-(2-methylpropanoyl)dihydrolipoyllysine. 2-Methylpropanoyl-CoA + Enzyme N6-(dihydrolipoyl)lysine <=> CoA + [Dihydrolipoyllysine-residue (2-methylpropanoyl)transferase] S-(2-methylpropanoyl)dihydrolipoyllysine (R02662, EC 2.3.1.168). Catalysed by 2-oxoisovalerate dehydrogenase E2 component (dihydrolipoyl transacylase): 8278755.
- (9Z,12Z,15Z)-Octadecatrienoic acid <=> Phosphatidylcholine. Phosphatidylcholine + H2O <=> 1-Acyl-sn-glycero-3-phosphocholine + (9Z,12Z,15Z)-Octadecatrienoic acid (R07859, EC 3.1.1.4). Catalysed by secretory phospholipase A2: 8289506; TAG lipase / steryl ester hydrolase / phospholipase A2 / LPA acyltransferase: 8268026.
- Phosphatidylcholine <=> Phosphatidate. Phosphatidylcholine + H2O <=> Phosphatidate + Choline (R01310, EC 3.1.4.4). Catalysed by phospholipase D1/2: 8258491, 8259456, 8265386, 8266973, 8267043, 8267707, 8267839, 8275894, 8278778, 8282326, 8287126; phospholipase D3/4: 8274183.
- (9Z,12Z,15Z)-Octadecatrienoic acid <=> Phosphatidylcholine. Phosphatidylcholine + H2O <=> 2-Acyl-sn-glycero-3-phosphocholine + (9Z,12Z,15Z)-Octadecatrienoic acid (R07860, EC 3.1.1.32). Catalysed by phospholipase A1: 8277437, 8277438; phospholipase A1: 8259827, 8274245.
- Phenylpyruvate <=> 2-Hydroxyphenylacetate. Phenylpyruvate + Oxygen <=> 2-Hydroxyphenylacetate + CO2 (R01372, EC 1.13.11.27). Catalysed by 4-hydroxyphenylpyruvate dioxygenase: 8277794.
- Phenylpyruvate <=> 2-Hydroxy-3-phenylpropenoate (R01378, EC 5.3.2.1). Catalysed by phenylpyruvate tautomerase: 8263125, 8263126, 8279554.
- 2-Phenylacetamide <=> Phenylacetic acid. 2-Phenylacetamide + H2O <=> Phenylacetic acid + Ammonia (R02540, EC 3.5.1.4). Catalysed by amidase: 8265333, 8265334, 8285548.
- 3-Fumarylpyruvate <=> Fumarate + Pyruvate. 3-Fumarylpyruvate + H2O <=> Fumarate + Pyruvate (R01085, EC 3.7.1.5). Catalysed by acylpyruvate hydrolase: 8278756.
- L-Phenylalanine <=> Phenethylamine. L-Phenylalanine <=> Phenethylamine + CO2 (R00699, EC 4.1.1.28). Catalysed by aromatic-L-amino-acid/L-tryptophan decarboxylase: 8266698, 8277124.
- L-Tyrosine + 3,4-Dihydroxy-L-phenylalanine <=> Dopaquinone. 3,4-Dihydroxy-L-phenylalanine + L-Tyrosine + Oxygen <=> Dopaquinone + 3,4-Dihydroxy-L-phenylalanine + H2O (R02078, EC 1.10.3.1). Catalysed by polyphenol oxidase: 8278545.
- 3-(4-Hydroxyphenyl)pyruvate <=> 2-Hydroxy-3-(4-hydroxyphenyl)propenoate (R03342, EC 5.3.2.1). Catalysed by phenylpyruvate tautomerase: 8263125, 8263126, 8279554.
- Mandelonitrile <=> Hydrogen cyanide. Mandelonitrile <=> Hydrogen cyanide + Benzaldehyde (R01767, EC 4.1.2.10). Catalysed by (R)-mandelonitrile lyase: 107260750.
- Mandelonitrile <=> Prunasin. Prunasin + H2O <=> Mandelonitrile + D-Glucose (R02558, EC 3.2.1.21). Catalysed by beta-glucosidase: 8259856, 8259860, 8263453, 8264733, 8266333, 8268541, 8270581, 8272658, 8278007, 8289192, 8289199; beta-glucosidase: 8276364, 8281988, 8281990, 8282390, 8285423; beta-glucosidase: 8261632, 8280684, 8284233.
- Prunasin <=> Amygdalin. Prunasin + D-Glucose <=> Amygdalin + H2O (R02985, EC 3.2.1.21). Catalysed by beta-glucosidase: 8259856, 8259860, 8263453, 8264733, 8266333, 8268541, 8270581, 8272658, 8278007, 8289192, 8289199; beta-glucosidase: 8276364, 8281988, 8281990, 8282390, 8285423; beta-glucosidase: 8261632, 8280684, 8284233.
- Caffeate <=> Caffeoyl-CoA. ATP + Caffeate + CoA <=> AMP + Diphosphate + Caffeoyl-CoA (R01943, EC 6.2.1.12). Catalysed by 4-coumarate--CoA ligase: 8266336, 8270667, 8271779, 8275217, 8278423, 8278533, 8280301, 8280463, 8284003, 8286786.
- Caffeoyl-CoA <=> Eriodictyol chalcone. Caffeoyl-CoA + 3 Malonyl-CoA <=> Eriodictyol chalcone + 4 CoA + 3 CO2 (R07988, EC 2.3.1.74). Catalysed by chalcone synthase: 8265625, 8270959, 8273082.
- Eriodictyol <=> Taxifolin. Eriodictyol + 2-Oxoglutarate + Oxygen <=> Taxifolin + Succinate + CO2 (R03640, EC 1.14.11.9). Catalysed by naringenin 3-dioxygenase: 8268714.
- Taxifolin <=> Quercetin. Taxifolin + 2-Oxoglutarate + Oxygen <=> Quercetin + Succinate + CO2 + H2O (R02160, EC 1.14.20.6). Catalysed by flavonol synthase: 8274085, 8274087, 8275129.
- Isoquercitrin <=> Rutin. Isoquercitrin + UDP-L-rhamnose <=> Rutin + UDP (R04900, EC 2.4.1.159). Catalysed by flavonol-3-O-glucoside L-rhamnosyltransferase: 8271431.
- Quercetin <=> Isoquercitrin. Isoquercitrin + H2O <=> Quercetin + beta-D-Glucose (R13065, EC 3.2.1.21). Catalysed by beta-glucosidase: 8276364, 8281988, 8281990, 8282390, 8285423; beta-glucosidase: 8261632, 8280684, 8284233.
- Taxifolin <=> Dihydrokaempferol. Dihydrokaempferol + [Reduced NADPH---hemoprotein reductase] + Oxygen <=> Taxifolin + [Oxidized NADPH---hemoprotein reductase] + H2O (R03124, EC 1.14.14.82). Catalysed by flavonoid 3'-monooxygenase: 8284440.
- Dihydrokaempferol <=> cis-3,4-Leucopelargonidin. cis-3,4-Leucopelargonidin + 2-Oxoglutarate + Oxygen <=> Dihydrokaempferol + Succinate + CO2 + H2O (R06540, EC 1.14.20.4). Catalysed by anthocyanidin synthase: 8272490.
- Caffeate <=> Ferulate. S-Adenosyl-L-methionine + Caffeate <=> S-Adenosyl-L-homocysteine + Ferulate (R03366, EC 2.1.1.68). Catalysed by caffeic acid 3-O-methyltransferase / acetylserotonin O-methyltransferase / flavone 3'-O-methyltransferase: 8262723, 8270912, 8270961, 8270962, 8282965, 8285506, 8288877.
- Ferulate <=> Feruloyl-CoA. ATP + Ferulate + CoA <=> AMP + Diphosphate + Feruloyl-CoA (R02194, EC 6.2.1.12). Catalysed by 4-coumarate--CoA ligase: 8266336, 8270667, 8271779, 8275217, 8278423, 8278533, 8280301, 8280463, 8284003, 8286786.
- 5-Hydroxyferuloyl-CoA <=> 5-Hydroxyconiferaldehyde. 5-Hydroxyferuloyl-CoA + NADPH + H+ <=> 5-Hydroxyconiferaldehyde + CoA + NADP+ (R06569, EC 1.2.1.44). Catalysed by cinnamoyl-CoA reductase: 8259741.
- 5-Hydroxyferuloyl-CoA <=> Sinapoyl-CoA. 5-Hydroxyferuloyl-CoA + S-Adenosyl-L-methionine <=> Sinapoyl-CoA + S-Adenosyl-L-homocysteine (R06578, EC 2.1.1.104). Catalysed by caffeoyl-CoA O-methyltransferase: 8265095, 8265096, 8272283, 8288340, 8289464, 8289465, 8289466.
- Sinapoyl-CoA <=> Sinapoyl aldehyde. Sinapoyl aldehyde + CoA + NADP+ <=> Sinapoyl-CoA + NADPH + H+ (R02220, EC 1.2.1.44). Catalysed by cinnamoyl-CoA reductase: 8259741.
- Ferulate <=> 5-Hydroxyferulic acid. Ferulate + NADPH + H+ + Oxygen <=> 5-Hydroxyferulic acid + NADP+ + H2O (R07440, EC 1.14.13.-). Catalysed by ferulate-5-hydroxylase: 8284363, 8284724.
- 5-Hydroxyferulic acid <=> Sinapate. S-Adenosyl-L-methionine + 5-Hydroxyferulic acid <=> S-Adenosyl-L-homocysteine + Sinapate (R02379, EC 2.1.1.68). Catalysed by caffeic acid 3-O-methyltransferase / acetylserotonin O-methyltransferase / flavone 3'-O-methyltransferase: 8262723, 8270912, 8270961, 8270962, 8282965, 8285506, 8288877.
- Sinapate <=> Sinapoyl-CoA. ATP + Sinapate + CoA <=> AMP + Diphosphate + Sinapoyl-CoA (R02221, EC 6.2.1.12). Catalysed by 4-coumarate--CoA ligase: 8266336, 8270667, 8271779, 8275217, 8278423, 8278533, 8280301, 8280463, 8284003, 8286786.
- 5-Hydroxyferulic acid <=> 5-Hydroxyferuloyl-CoA. 5-Hydroxyferulic acid + CoA + ATP <=> 5-Hydroxyferuloyl-CoA + AMP + Diphosphate (R06583, EC 6.2.1.12). Catalysed by 4-coumarate--CoA ligase: 8266336, 8270667, 8271779, 8275217, 8278423, 8278533, 8280301, 8280463, 8284003, 8286786.
- 4-Coumaryl alcohol <=> p-Hydroxyphenyl lignin (R04007, EC 1.11.1.7). Catalysed by peroxidase: 107260939, 107261130, 107261154, 107261388, 107262128, 112534514, 112537088, 8258115, 8258320, 8258720, 8258841, 8259183, 8259519, 8261036, 8262365, 8262367, 8262435, 8264275, 8264618, 8265432, 8265434, 8265436, 8265438, 8265439, 8267084, 8267383, 8267824, 8268089, 8269359, 8269361, 8269362, 8270262, 8271438, 8272595, 8273525, 8274508, 8275454, 8275780, 8275889, 8277729, 8277730, 8277731, 8277851, 8278026, 8278124, 8279126, 8281393, 8282263, 8282751, 8283103, 8283104, 8283105, 8283183, 8283187, 8283272, 8283279, 8283280, 8283294, 8283295, 8283296, 8283399, 8284199, 8284550, 8285000, 8286481, 8287202, 8289058, 8289154; peroxiredoxin 6: 8262608.
- 5-O-Caffeoylshikimic acid <=> Caffeate. 5-O-Caffeoylshikimic acid + H2O <=> Caffeate + Shikimate (R10701, EC 3.1.1.-). Catalysed by caffeoylshikimate esterase: 8258857, 8259873, 8271369, 8272336, 8280149.
- Coniferyl alcohol <=> Guaiacyl lignin (R02596, EC 1.11.1.7). Catalysed by peroxidase: 107260939, 107261130, 107261154, 107261388, 107262128, 112534514, 112537088, 8258115, 8258320, 8258720, 8258841, 8259183, 8259519, 8261036, 8262365, 8262367, 8262435, 8264275, 8264618, 8265432, 8265434, 8265436, 8265438, 8265439, 8267084, 8267383, 8267824, 8268089, 8269359, 8269361, 8269362, 8270262, 8271438, 8272595, 8273525, 8274508, 8275454, 8275780, 8275889, 8277729, 8277730, 8277731, 8277851, 8278026, 8278124, 8279126, 8281393, 8282263, 8282751, 8283103, 8283104, 8283105, 8283183, 8283187, 8283272, 8283279, 8283280, 8283294, 8283295, 8283296, 8283399, 8284199, 8284550, 8285000, 8286481, 8287202, 8289058, 8289154; peroxiredoxin 6: 8262608.
- Sinapyl alcohol <=> Syringyl lignin (R03919, EC 1.11.1.7). Catalysed by peroxidase: 107260939, 107261130, 107261154, 107261388, 107262128, 112534514, 112537088, 8258115, 8258320, 8258720, 8258841, 8259183, 8259519, 8261036, 8262365, 8262367, 8262435, 8264275, 8264618, 8265432, 8265434, 8265436, 8265438, 8265439, 8267084, 8267383, 8267824, 8268089, 8269359, 8269361, 8269362, 8270262, 8271438, 8272595, 8273525, 8274508, 8275454, 8275780, 8275889, 8277729, 8277730, 8277731, 8277851, 8278026, 8278124, 8279126, 8281393, 8282263, 8282751, 8283103, 8283104, 8283105, 8283183, 8283187, 8283272, 8283279, 8283280, 8283294, 8283295, 8283296, 8283399, 8284199, 8284550, 8285000, 8286481, 8287202, 8289058, 8289154; peroxiredoxin 6: 8262608.
- 2,3-Bisphospho-D-glycerate <=> 2-Phospho-D-glycerate. 2,3-Bisphospho-D-glycerate + H2O <=> 2-Phospho-D-glycerate + Orthophosphate (R09532, EC 3.1.3.80). Catalysed by multiple inositol-polyphosphate phosphatase / 2,3-bisphosphoglycerate 3-phosphatase: 8272082.
- D-Fructose 6-phosphate <=> D-Fructose 1,6-bisphosphate. Diphosphate + D-Fructose 6-phosphate <=> Orthophosphate + D-Fructose 1,6-bisphosphate (R00764, EC 2.7.1.90). Catalysed by diphosphate-dependent phosphofructokinase: 8273674, 8277964.
- D-Ribulose 5-phosphate <=> D-Ribulose. ATP + D-Ribulose <=> ADP + D-Ribulose 5-phosphate (R01526, EC 2.7.1.47). Catalysed by D-ribulokinase: 107261775; D-ribulokinase: 8284350.
- GTP <=> GMP. GTP + H2O <=> GMP + Diphosphate (R00426, EC 3.6.1.9). Catalysed by ectonucleotide pyrophosphatase/phosphodiesterase family member 1/3: 8272539.
- GMP <=> GDP. GDP + H2O <=> GMP + Orthophosphate (R00328, EC 3.6.1.5). Catalysed by apyrase: 8268694, 8281804; apyrase: 8260949.
- GDP <=> GTP. GTP + H2O <=> GDP + Orthophosphate (R00335, EC 3.6.1.5). Catalysed by apyrase: 8268694, 8281804; apyrase: 8260949.
- GTP <=> Guanosine 3'-diphosphate 5'-triphosphate. ATP + GTP <=> AMP + Guanosine 3'-diphosphate 5'-triphosphate (R00429, EC 2.7.6.5). Catalysed by GTP pyrophosphokinase: 8259905, 8261352, 8284645.
- Guanosine 3'-diphosphate 5'-triphosphate <=> Guanosine 3',5'-bis(diphosphate). Guanosine 3'-diphosphate 5'-triphosphate + H2O <=> Guanosine 3',5'-bis(diphosphate) + Orthophosphate (R03409, EC 3.6.1.11). Catalysed by exopolyphosphatase: 8260367.
- GDP <=> GTP. GTP + Pyruvate <=> GDP + Phosphoenolpyruvate (R00430, EC 2.7.1.40). Catalysed by pyruvate kinase: 8260411, 8260756, 8263597, 8268911, 8268912, 8274371, 8274900, 8276535, 8277060, 8280200, 8282154, 8284630.
- GTP <=> 3',5'-Cyclic GMP. GTP <=> 3',5'-Cyclic GMP + Diphosphate (R00434, EC 4.6.1.2). Catalysed by phytosulfokine receptor 1: 8275346.
- Guanine <=> GMP. GMP + Diphosphate <=> Guanine + 5-Phospho-alpha-D-ribose 1-diphosphate (R01229, EC 2.4.2.8). Catalysed by hypoxanthine phosphoribosyltransferase: 8281394.
- Xanthine <=> Xanthosine 5'-phosphate. Xanthosine 5'-phosphate + Diphosphate <=> Xanthine + 5-Phospho-alpha-D-ribose 1-diphosphate (R02142, EC 2.4.2.8). Catalysed by hypoxanthine phosphoribosyltransferase: 8281394.
- Xanthosine 5'-phosphate <=> Xanthosine. Xanthosine 5'-phosphate + H2O <=> Xanthosine + Orthophosphate (R02719, EC 3.1.3.5). Catalysed by 5'/3'-nucleotidase: 8272562, 8280933, 8284711.
- 1,7-Dimethylxanthine <=> 1,7-Dimethyluric acid. 1,7-Dimethylxanthine + Oxygen + H2O <=> 1,7-Dimethyluric acid + Hydrogen peroxide (R07977, EC 1.17.3.2). Catalysed by xanthine dehydrogenase/oxidase: 8274436.
- dGTP <=> dGMP. dGTP + H2O <=> dGMP + Diphosphate (R01855, EC 3.6.1.-). Catalysed by XTP/dITP diphosphohydrolase: 8265640.
- Deoxyguanosine <=> dGMP. dGMP + H2O <=> Deoxyguanosine + Orthophosphate (R01968, EC 3.1.3.5, 3.1.3.89). Catalysed by 5'/3'-nucleotidase: 8272562, 8280933, 8284711; 5'-deoxynucleotidase: 8259345, 8264519.
- Dihydrofolate <=> Folate. Dihydrofolate + NAD+ <=> Folate + NADH + H+ (R02235, EC 1.5.1.3). Catalysed by dihydrofolate reductase / thymidylate synthase: 8275764, 8285348.
- Folate <=> Tetrahydrofolate. Tetrahydrofolate + 2 NAD+ <=> Folate + 2 NADH + 2 H+ (R00937, EC 1.5.1.3). Catalysed by dihydrofolate reductase / thymidylate synthase: 8275764, 8285348.
- Tetrahydrofolate <=> 10-Formyltetrahydrofolate. 10-Formyltetrahydrofolate + H2O <=> Formate + Tetrahydrofolate (R00944, EC 3.5.1.10). Catalysed by formyltetrahydrofolate deformylase: 8267721.
- Folinic acid <=> 5,10-Methenyltetrahydrofolate. ATP + Folinic acid + H+ <=> ADP + Orthophosphate + 5,10-Methenyltetrahydrofolate (R02301, EC 6.3.3.2). Catalysed by 5-formyltetrahydrofolate cyclo-ligase: 8258145, 8283174.
- Tetrahydrofolate <=> 10-Formyltetrahydrofolate. L-Methionyl-tRNA + 10-Formyltetrahydrofolate <=> Tetrahydrofolate + N-Formylmethionyl-tRNA (R03940, EC 2.1.2.9). Catalysed by methionyl-tRNA formyltransferase: 8265023.
- Tetrahydrofolate <=> 5,10-Methenyltetrahydrofolate. 5'-Phosphoribosylglycinamide + 5,10-Methenyltetrahydrofolate + H2O <=> 5'-Phosphoribosyl-N-formylglycinamide + Tetrahydrofolate (R04326, EC 2.1.2.2). Catalysed by phosphoribosylglycinamide formyltransferase: 8277562.
- Folate <=> Tetrahydrofolate. Tetrahydrofolate + 2 NADP+ <=> Folate + 2 NADPH + 2 H+ (R00940, EC 1.5.1.3). Catalysed by dihydrofolate reductase / thymidylate synthase: 8275764, 8285348.
- Dihydrofolate <=> Folate. Dihydrofolate + NADP+ <=> Folate + NADPH + H+ (R02236, EC 1.5.1.3). Catalysed by dihydrofolate reductase / thymidylate synthase: 8275764, 8285348.
- Methanethiol <=> Hydrogen sulfide. Methanethiol + Oxygen + H2O <=> Hydrogen sulfide + Formaldehyde + Hydrogen peroxide (R01851, EC 1.8.3.4). Catalysed by methanethiol oxidase: 8270556.
- Thiosulfate <=> Sulfite. Thiosulfate + Cyanide ion <=> Sulfite + Thiocyanate (R01931, EC 2.8.1.1). Catalysed by thiosulfate/3-mercaptopyruvate sulfurtransferase: 8272587.
- Sulfate <=> Adenylyl sulfate. ADP + Sulfate <=> Orthophosphate + Adenylyl sulfate (R00530, EC 2.7.7.5). Catalysed by sulfate adenylyltransferase (ADP) / adenylylsulfatase: 107262038.
- ADP <=> AMP. ADP + H2O <=> AMP + Orthophosphate (R00122, EC 3.6.1.5). Catalysed by apyrase: 8268694, 8281804; apyrase: 8260949.
- AMP <=> Adenosine. ATP + Adenosine <=> ADP + AMP (R00185, EC 2.7.1.20). Catalysed by adenosine kinase: 8273533.
- AMP <=> Adenine. AMP + Diphosphate <=> Adenine + 5-Phospho-alpha-D-ribose 1-diphosphate (R00190, EC 2.4.2.7). Catalysed by adenine phosphoribosyltransferase: 8259433, 8279639, 8282359, 8288502.
- ATP <=> AMP. ATP + H2O <=> AMP + Diphosphate (R00087, EC 3.6.1.9). Catalysed by ectonucleotide pyrophosphatase/phosphodiesterase family member 1/3: 8272539.
- dATP <=> dADP. dATP + Pyruvate <=> dADP + Phosphoenolpyruvate (R01138, EC 2.7.1.40). Catalysed by pyruvate kinase: 8260411, 8260756, 8263597, 8268911, 8268912, 8274371, 8274900, 8276535, 8277060, 8280200, 8282154, 8284630.
- dADP <=> dAMP. ATP + dAMP <=> ADP + dADP (R01547, EC 2.7.4.3). Catalysed by adenylate kinase: 8262853, 8264177, 8266325, 8266329, 8271480, 8278418, 8281368; adenylate kinase: 8286009.
- dAMP <=> Deoxyadenosine. dAMP + H2O <=> Deoxyadenosine + Orthophosphate (R02088, EC 3.1.3.5, 3.1.3.89). Catalysed by 5'/3'-nucleotidase: 8272562, 8280933, 8284711; 5'-deoxynucleotidase: 8259345, 8264519.
- Sulfate <=> Adenylyl sulfate. Adenylyl sulfate + H2O <=> AMP + Sulfate (R00531, EC 3.6.2.1). Catalysed by sulfate adenylyltransferase (ADP) / adenylylsulfatase: 107262038.
- Sulfite <=> Sulfate. Sulfite + Oxygen + H2O <=> Sulfate + Hydrogen peroxide (R00533, EC 1.8.3.1). Catalysed by sulfite oxidase: 8271458.
- S-Sulfanylglutathione <=> Sulfite. S-Sulfanylglutathione + Oxygen + H2O <=> Glutathione + Sulfite (R08678, EC 1.13.11.18). Catalysed by sulfur dioxygenase: 8277795.
- L-Methionine <=> Methanethiol. L-Methionine + H2O <=> Methanethiol + Ammonia + 2-Oxobutanoate (R00654, EC 4.4.1.11). Catalysed by methionine-gamma-lyase: 8288843.
- L-Methionine <=> 4-Methylthio-2-oxobutanoic acid. L-Methionine + Indolepyruvate <=> 4-Methylthio-2-oxobutanoic acid + L-Tryptophan (R12055, EC 2.6.1.-). Catalysed by aromatic aminotransferase: 8271349.
- Phytyl diphosphate <=> Geranylgeranyl diphosphate. Geranylgeranyl diphosphate + 3 H+ + 3 NADPH <=> Phytyl diphosphate + 3 NADP+ (R02063, EC 1.3.1.83). Catalysed by geranylgeranyl diphosphate/geranylgeranyl-bacteriochlorophyllide a reductase: 8263422, 8268692.
- 1-(5'-Phosphoribosyl)-5-amino-4-imidazolecarboxamide <=> 5-Amino-4-imidazolecarboxyamide. 1-(5'-Phosphoribosyl)-5-amino-4-imidazolecarboxamide + Diphosphate <=> 5-Amino-4-imidazolecarboxyamide + 5-Phospho-alpha-D-ribose 1-diphosphate (R04378, EC 2.4.2.7). Catalysed by adenine phosphoribosyltransferase: 8259433, 8279639, 8282359, 8288502.
- IMP <=> Hypoxanthine. IMP + Diphosphate <=> Hypoxanthine + 5-Phospho-alpha-D-ribose 1-diphosphate (R01132, EC 2.4.2.8). Catalysed by hypoxanthine phosphoribosyltransferase: 8281394.
- Dimethylallyl diphosphate <=> tRNA containing 6-isopentenyladenosine. Dimethylallyl diphosphate + tRNA adenine <=> Diphosphate + tRNA containing 6-isopentenyladenosine (R01122, EC 2.5.1.75). Catalysed by tRNA dimethylallyltransferase: 8269651, 8287515.
- Dimethylallyl diphosphate <=> Isopentenyladenosine-5'-triphosphate. Dimethylallyl diphosphate + ATP <=> Isopentenyladenosine-5'-triphosphate + Diphosphate (R08051, EC 2.5.1.112). Catalysed by adenylate dimethylallyltransferase (cytokinin synthase): 8266786, 8271502, 8279533, 8279540, 8280935.
- Isopentenyladenosine-5'-triphosphate <=> trans-Zeatin riboside triphosphate. Isopentenyladenosine-5'-triphosphate + [Reduced NADPH---hemoprotein reductase] + Oxygen <=> trans-Zeatin riboside triphosphate + [Oxidized NADPH---hemoprotein reductase] + H2O (R08053). Catalysed by cytokinin trans-hydroxylase: 8261176.
- L-Valine <=> N-Hydroxy-L-valine. L-Valine + Oxygen + [Reduced NADPH---hemoprotein reductase] <=> N-Hydroxy-L-valine + [Oxidized NADPH---hemoprotein reductase] + H2O (R10031, EC 1.14.14.38). Catalysed by valine N-monooxygenase: 8273208.
- N-Hydroxy-L-valine <=> N,N-Dihydroxy-L-valine. N-Hydroxy-L-valine + Oxygen + [Reduced NADPH---hemoprotein reductase] <=> N,N-Dihydroxy-L-valine + [Oxidized NADPH---hemoprotein reductase] + H2O (R10032, EC 1.14.14.38). Catalysed by valine N-monooxygenase: 8273208.
- N,N-Dihydroxy-L-valine <=> (E)-2-Methylpropanal oxime. N,N-Dihydroxy-L-valine <=> (E)-2-Methylpropanal oxime + CO2 + H2O (R10033, EC 1.14.14.38). Catalysed by valine N-monooxygenase: 8273208.
- 3-Methyl-2-oxobutanoic acid <=> [Dihydrolipoyllysine-residue (2-methylpropanoyl)transferase] S-(2-methylpropanoyl)dihydrolipoyllysine. 3-Methyl-2-oxobutanoic acid + Enzyme N6-(lipoyl)lysine <=> [Dihydrolipoyllysine-residue (2-methylpropanoyl)transferase] S-(2-methylpropanoyl)dihydrolipoyllysine + CO2 (R01701, EC 1.2.4.4). Catalysed by 2-oxoisovalerate dehydrogenase E1 component subunit alpha: 8270932, 8281215; 2-oxoisovalerate dehydrogenase E1 component subunit beta: 8282158.
- 2-Oxobutanoate <=> 2-(alpha-Hydroxypropyl)thiamine diphosphate. 2-Oxobutanoate + Thiamin diphosphate <=> 2-(alpha-Hydroxypropyl)thiamine diphosphate + CO2 (R10996, EC 1.2.4.4). Catalysed by 2-oxoisovalerate dehydrogenase E1 component subunit alpha: 8270932, 8281215; 2-oxoisovalerate dehydrogenase E1 component subunit beta: 8282158.
- 2-(alpha-Hydroxypropyl)thiamine diphosphate <=> Enzyme N6-(S-propyldihydrolipoyl)lysine. 2-(alpha-Hydroxypropyl)thiamine diphosphate + Enzyme N6-(lipoyl)lysine <=> Enzyme N6-(S-propyldihydrolipoyl)lysine + Thiamin diphosphate (R10997, EC 1.2.4.4). Catalysed by 2-oxoisovalerate dehydrogenase E1 component subunit alpha: 8270932, 8281215; 2-oxoisovalerate dehydrogenase E1 component subunit beta: 8282158.
- (S)-3-Methyl-2-oxopentanoic acid <=> [Dihydrolipoyllysine-residue (2-methylpropanoyl)transferase] S-(2-methylbutanoyl)dihydrolipoyllysine. (S)-3-Methyl-2-oxopentanoic acid + Enzyme N6-(lipoyl)lysine <=> [Dihydrolipoyllysine-residue (2-methylpropanoyl)transferase] S-(2-methylbutanoyl)dihydrolipoyllysine + CO2 (R04225, EC 1.2.4.4). Catalysed by 2-oxoisovalerate dehydrogenase E1 component subunit alpha: 8270932, 8281215; 2-oxoisovalerate dehydrogenase E1 component subunit beta: 8282158.
- (S)-2-Methylbutanoyl-CoA <=> [Dihydrolipoyllysine-residue (2-methylpropanoyl)transferase] S-(2-methylbutanoyl)dihydrolipoyllysine. (S)-2-Methylbutanoyl-CoA + Enzyme N6-(dihydrolipoyl)lysine <=> CoA + [Dihydrolipoyllysine-residue (2-methylpropanoyl)transferase] S-(2-methylbutanoyl)dihydrolipoyllysine (R03174, EC 2.3.1.168). Catalysed by 2-oxoisovalerate dehydrogenase E2 component (dihydrolipoyl transacylase): 8278755.
- alpha-D-Glucose <=> D-Fructose (R00878, EC 5.3.1.5). Catalysed by xylose isomerase: 8277517.
- D-Fructose <=> D-Fructose 6-phosphate. ATP + D-Fructose <=> ADP + D-Fructose 6-phosphate (R00760, EC 2.7.1.1, 2.7.1.4). Catalysed by hexokinase: 8265150, 8273773, 8274337, 8274653, 8288728; fructokinase: 8258325, 8258484, 8261709, 8262349, 8264954.
- D-Fructose 1-phosphate <=> Glycerone phosphate. D-Fructose 1-phosphate <=> Glycerone phosphate + D-Glyceraldehyde (R02568, EC 4.1.2.13). Catalysed by fructose-bisphosphate aldolase, class I: 8262265, 8275109, 8276104, 8284370, 8286656, 8288389.
- alpha-D-Glucose <=> beta-D-Glucose (R01602, EC 5.1.3.3). Catalysed by aldose 1-epimerase: 8268117, 8276041, 8276042, 8277387, 8283116.
- beta-D-Glucose <=> beta-D-Glucose 6-phosphate. ATP + beta-D-Glucose <=> ADP + beta-D-Glucose 6-phosphate (R01600, EC 2.7.1.1). Catalysed by hexokinase: 8265150, 8273773, 8274337, 8274653, 8288728.
- CTP <=> CMP. CTP + H2O <=> CMP + Diphosphate (R00515, EC 3.6.1.9). Catalysed by ectonucleotide pyrophosphatase/phosphodiesterase family member 1/3: 8272539.
- CMP <=> Cytidine. CMP + H2O <=> Cytidine + Orthophosphate (R00511, EC 3.1.3.5, 3.1.3.91). Catalysed by 5'/3'-nucleotidase: 8272562, 8280933, 8284711; 7-methylguanosine nucleotidase: 8277603.
- Cytidine <=> Uridine. Cytidine + H2O <=> Uridine + Ammonia (R01878, EC 3.5.4.5). Catalysed by cytidine deaminase: 8272577.
- Uridine <=> Uracil. Uridine + H2O <=> Uracil + D-Ribose (R01080, EC 3.2.2.3). Catalysed by uridine nucleosidase: 8267175, 8269680.
- Malonate <=> Malonyl-CoA. ATP + Malonate + CoA <=> AMP + Diphosphate + Malonyl-CoA (R12300, EC 6.2.1.76, 6.2.1.-). Catalysed by malonyl-CoA/methylmalonyl-CoA synthetase: 8273830.
- Uracil <=> Pseudouridine 5'-phosphate. Uracil + D-Ribose 5-phosphate <=> Pseudouridine 5'-phosphate + H2O (R01055, EC 4.2.1.70). Catalysed by pseudouridylate synthase: 8261161.
- CMP <=> Cytidine. ATP + Cytidine <=> ADP + CMP (R00513, EC 2.7.1.48). Catalysed by uridine kinase: 8262266, 8264570, 8264617, 8271470, 8279103.
- CMP <=> Cytidine. UTP + Cytidine <=> UDP + CMP (R00516). Catalysed by uridine kinase: 8262266, 8264570, 8264617, 8271470, 8279103.
- CMP <=> Cytidine. GTP + Cytidine <=> GDP + CMP (R00517, EC 2.7.1.48). Catalysed by uridine kinase: 8262266, 8264570, 8264617, 8271470, 8279103.
- CMP <=> Cytidine. dATP + Cytidine <=> dADP + CMP (R01548). Catalysed by uridine kinase: 8262266, 8264570, 8264617, 8271470, 8279103.
- CMP <=> Cytidine. dGTP + Cytidine <=> dGDP + CMP (R02091). Catalysed by uridine kinase: 8262266, 8264570, 8264617, 8271470, 8279103.
- CMP <=> Cytidine. dCTP + Cytidine <=> dCDP + CMP (R02371). Catalysed by uridine kinase: 8262266, 8264570, 8264617, 8271470, 8279103.
- CMP <=> Cytidine. dUTP + Cytidine <=> dUDP + CMP (R02372). Catalysed by uridine kinase: 8262266, 8264570, 8264617, 8271470, 8279103.
- CTP <=> CDP. CTP + H2O <=> CDP + Orthophosphate (R00569, EC 3.6.1.5). Catalysed by apyrase: 8268694, 8281804; apyrase: 8260949.
- CDP <=> CMP. ATP + CMP <=> ADP + CDP (R00512, EC 2.7.4.14). Catalysed by UMP-CMP kinase: 8266051, 8266675, 8281349.
- CDP <=> CMP. CDP + H2O <=> CMP + Orthophosphate (R00514, EC 3.6.1.5). Catalysed by apyrase: 8268694, 8281804; apyrase: 8260949.
- dCTP <=> dCMP. dCTP + H2O <=> dCMP + Diphosphate (R01668, EC 3.6.1.12). Catalysed by dCTP diphosphatase: 8263755, 8266766, 8284483.
- UTP <=> UDP. UTP + H2O <=> UDP + Orthophosphate (R00159, EC 3.6.1.5). Catalysed by apyrase: 8268694, 8281804; apyrase: 8260949.
- dUDP <=> dUMP. ATP + dUMP <=> ADP + dUDP (R02098, EC 2.7.4.9). Catalysed by dTMP kinase: 8271785.
- dUMP <=> dCMP. dCMP + H2O <=> dUMP + Ammonia (R01663, EC 3.5.4.12). Catalysed by dCMP deaminase: 8277426.
- Cadaverine <=> 5-Aminopentanal. Cadaverine + H2O + Oxygen <=> 5-Aminopentanal + Ammonia + Hydrogen peroxide (R06740, EC 1.4.3.21). Catalysed by primary-amine oxidase: 8261466, 8261468, 8261470, 8261471, 8272134, 8272135, 8273500, 8278300.
- (S)-2,3,4,5-Tetrahydropyridine-2-carboxylate <=> L-Pipecolate. L-Pipecolate + Oxygen <=> (S)-2,3,4,5-Tetrahydropyridine-2-carboxylate + Hydrogen peroxide (R02204, EC 1.5.3.7). Catalysed by sarcosine oxidase / L-pipecolate oxidase: 8272784.
- L-Serine <=> D-Serine (R00589, EC 5.1.1.18). Catalysed by serine racemase: 8266453.
- L-Serine <=> 5,10-Methylenetetrahydromethanopterin. L-Serine + 5,6,7,8-Tetrahydromethanopterin <=> 5,10-Methylenetetrahydromethanopterin + Glycine + H2O (R09099, EC 2.1.2.1). Catalysed by glycine hydroxymethyltransferase: 8260084, 8262997, 8270249, 8280329, 8284566, 8286891.

Name of this pathway: Metabolic pathways - Ricinus communis (castor bean)
KEGG pathway rcu01100
